One subsystem of 397 (emmaatlls/git_repository_emma), a genome-scale metabolic model of an organism or community that the file does not name: 16 reactions and 31 genes.
The model file names no subsystems; reactions are grouped by the subsystem or pathway that their identifiers have in BiGG, VMH, KEGG or MetaCyc, so a group may be only a fragment of its pathway.

1. Aspartate kinase, EC 2.7.2.4
   L-Aspartate + ATP ⇌ 4-Phospho-L-aspartate + ADP  (cytosol)
   Genes: NHOLFE_02370
   Rhea 23776, 23777; KEGG R00480; MetaNetX MNXR96085

2. Aspartate-semialdehyde dehydrogenase, EC 1.2.1.11
   L-Aspartate 4-semialdehyde + NADP+ + Phosphate ⇌ 4-Phospho-L-aspartate + H+ + NADPH  (cytosol)
   Genes: NHOLFE_04937 or NHOLFE_04938
   Rhea 24284, 24285; KEGG R02291; MetaNetX MNXR96039

3. L-allo-threonine dehydrogenase, EC 1.1.1.381
   L-Allo-threonine + NADP+ ⇌ L-2-Amino-3-oxobutanoate + H+ + NADPH  (cytosol)
   Genes: NHOLFE_00141 or NHOLFE_02911 or NHOLFE_04301
   Rhea 30055, 30056; KEGG R10851; MetaNetX MNXR96121

4. Homoserine dehydrogenase (NADPH), EC 1.1.1.3
   L-Homoserine + NADP+ ⇌ L-Aspartate 4-semialdehyde + H+ + NADPH  (cytosol)
   Genes: NHOLFE_05882
   Rhea 15761, 15762; KEGG R01775; MetaNetX MNXR100734

5. Dihydrodipicolinate synthase
   L-Aspartate 4-semialdehyde + Pyruvate → 2,3-Dihydrodipicolinate + 2 H2O + H+  (cytosol)
   Genes: NHOLFE_05542 or NHOLFE_05582 or NHOLFE_05603
   Rhea 14845, 14846; MetaNetX MNXR125801

6. Dihydrodipicolinate reductase (NADPH), EC 1.3.1.26
   2,3-Dihydrodipicolinate + H+ + NADPH → NADP+ + 2,3,4,5-Tetrahydrodipicolinate  (cytosol)
   Genes: NHOLFE_06150
   MetaNetX MNXR134418

7. Tetrahydrodipicolinate succinylase, EC 2.3.1.117
   H2O + Succinyl-CoA + 2,3,4,5-Tetrahydrodipicolinate → CoA + N-Succinyl-2-L-amino-6-oxoheptanedioate  (cytosol)
   Genes: NHOLFE_01670 or NHOLFE_05817
   Rhea 17325, 17326; KEGG R04365; MetaNetX MNXR104806

8. Succinyldiaminopimelate transaminase, EC 2.6.1.17
   2-Oxoglutarate + N-Succinyl-LL-2,6-diaminoheptanedioate ⇌ L-Glutamate + N-Succinyl-2-L-amino-6-oxoheptanedioate  (cytosol)
   Genes: NHOLFE_02360 or NHOLFE_03784 or NHOLFE_05813
   Rhea 11960, 11961; KEGG R04475; MetaNetX MNXR104301

9. Homoserine kinase, EC 2.7.1.39
   ATP + L-Homoserine → ADP + H+ + O-Phospho-L-homoserine  (cytosol)
   Genes: NHOLFE_00680
   Rhea 13985, 13986; KEGG R01771; MetaNetX MNXR100737

10. Threonine synthase, EC 4.2.3.1
   H2O + O-Phospho-L-homoserine → Phosphate + L-Threonine  (cytosol)
   Genes: NHOLFE_05881
   Rhea 10840, 10841; KEGG R01466; MetaNetX MNXR104846

11. Threonine aldolase, EC 4.1.2.48, 4.1.2.5
   L-Threonine → Acetaldehyde + Glycine  (cytosol)
   Genes: NHOLFE_01262 or NHOLFE_01939 or NHOLFE_02368
   Rhea 19625, 19626; KEGG R00751; MetaNetX MNXR104833

12. Succinyl-diaminopimelate desuccinylase, EC 3.5.1.18
   H2O + N-Succinyl-LL-2,6-diaminoheptanedioate → LL-2,6-Diaminoheptanedioate + Succinate  (cytosol)
   Genes: NHOLFE_04835 or NHOLFE_05822
   Rhea 22608, 22609; KEGG R02734; MetaNetX MNXR104300

13. Diaminopimelate epimerase, EC 5.1.1.7
   LL-2,6-Diaminoheptanedioate ⇌ Meso-2,6-Diaminoheptanedioate  (cytosol)
   Genes: NHOLFE_00990 or NHOLFE_02982 or NHOLFE_04593
   Rhea 15393, 15394; KEGG R02735; MetaNetX MNXR97143

14. Diaminopimelate decarboxylase, EC 4.1.1.20
   Meso-2,6-Diaminoheptanedioate + H+ → CO2 + L-Lysine  (cytosol)
   Genes: NHOLFE_00991 or NHOLFE_03810 or NHOLFE_04747
   Rhea 15101, 15102; KEGG R00451; MetaNetX MNXR97141

15. Lysine decarboxylase, EC 4.1.1.18
   H+ + L-Lysine → 1,5-Diaminopentane + CO2  (cytosol)
   Genes: NHOLFE_04283 or NHOLFE_05729
   Rhea 22352, 22353; KEGG R00462; MetaNetX MNXR101256

16. L-allo-Threonine Aldolase
   L-Allo-threonine → Acetaldehyde + Glycine  (cytosol)
   Genes: NHOLFE_01262 or NHOLFE_01939 or NHOLFE_02368

Subsystem: Threonine and Lysine Metabolism